One subsystem of Model Exported from COBRA Toolbox (emilpaulitz/PCM), a genome-scale metabolic model of an organism or community that the file does not name: 5 reactions and 2 genes.

reaction | equation | compartment | EC | gene rule | PMID
ATP:cytidine 5'-phosphotransferase | Adenosine 5-triphosphate + Cytidine + 0.0537798 prot_Q9LK34 -> Adenosine 5-diphosphate + H+, proton + Cytidine 5-monophosphate | chloroplast | 2.7.1.213, 2.7.1.48 | At3g27190 | -
cytidine aminohydrolase | H2O, water + H+, proton + Cytidine + 0.447505 prot_standard -> Uridine + Ammonia | chloroplast | 3.5.4.5 | - | -
ATP:uridine 5'-phosphotransferase | Adenosine 5-triphosphate + Uridine + 0.0537798 prot_Q9LK34 -> Adenosine 5-diphosphate + H+, proton + Uridine 5-phosphate | chloroplast | 2.7.1.213, 2.7.1.48 | At3g27190 | -
ATP:uridine 5'-phosphotransferase | Adenosine 5-triphosphate + Uridine + 0.053998 prot_Q9FKS0 -> Adenosine 5-diphosphate + H+, proton + Uridine 5-phosphate | chloroplast | 2.7.1.213, 2.7.1.48 | At5g40870 | -
ATP:cytidine 5'-phosphotransferase | Adenosine 5-triphosphate + Cytidine + 0.053998 prot_Q9FKS0 -> Adenosine 5-diphosphate + H+, proton + Cytidine 5-monophosphate | chloroplast | 2.7.1.213, 2.7.1.48 | At5g40870 | -

Genes: At3g27190, At5g40870

Subsystem: MetaCyc:pyrimidine ribonucleosides salvage I